# Metabolic pathways - Limosilactobacillus allomucosae (part 3 of 3)
KEGG pathway lalo01100
Organism: Limosilactobacillus allomucosae (Prokaryotes > Bacteria > Bacilli > Limosilactobacillus)
Genes are placed on KEGG's reference pathway by orthology. The organism may not use every step.
Only part of this genome's gene assignments is listed here.

Further reactions
- D-Glutamate <=> D-Glutamine. D-Glutamine + H2O <=> D-Glutamate + Ammonia (R01579, EC 3.5.1.2). Catalysed by phosphoribosylformylglycinamidine synthase subunit PurQ / glutaminase: purQ.
- GDP <=> GTP. GTP + Pyruvate <=> GDP + Phosphoenolpyruvate (R00430, EC 2.7.1.40). Catalysed by pyruvate kinase: pyk.
- Guanine <=> GMP. GMP + Diphosphate <=> Guanine + 5-Phospho-alpha-D-ribose 1-diphosphate (R01229, EC 2.4.2.8). Catalysed by hypoxanthine phosphoribosyltransferase: hpt (ABC765_01060).
- Xanthine <=> Xanthosine 5'-phosphate. Xanthosine 5'-phosphate + Diphosphate <=> Xanthine + 5-Phospho-alpha-D-ribose 1-diphosphate (R02142, EC 2.4.2.8). Catalysed by hypoxanthine phosphoribosyltransferase: hpt.
- Xanthosine <=> Xanthine. Xanthosine + Orthophosphate <=> Xanthine + alpha-D-Ribose 1-phosphate (R02297, EC 2.4.2.1). Catalysed by purine-nucleoside phosphorylase: deoD.
- Deoxyguanosine <=> Guanine. Deoxyguanosine + Orthophosphate <=> Guanine + 2-Deoxy-D-ribose 1-phosphate (R01969, EC 2.4.2.1). Catalysed by purine-nucleoside phosphorylase: deoD.
- GTP <=> dGTP. GTP + Formate <=> dGTP + CO2 + H2O (R11633, EC 1.1.98.6). Catalysed by ribonucleoside-triphosphate reductase (formate): nrdD (ABC765_08800).
- Tetrahydrofolate <=> 10-Formyltetrahydrofolate. L-Methionyl-tRNA + 10-Formyltetrahydrofolate <=> Tetrahydrofolate + N-Formylmethionyl-tRNA (R03940, EC 2.1.2.9). Catalysed by methionyl-tRNA formyltransferase: fmt (ABC765_07555).
- Tetrahydrofolate <=> 5,10-Methenyltetrahydrofolate. 5'-Phosphoribosylglycinamide + 5,10-Methenyltetrahydrofolate + H2O <=> 5'-Phosphoribosyl-N-formylglycinamide + Tetrahydrofolate (R04326, EC 2.1.2.2). Catalysed by phosphoribosylglycinamide formyltransferase 1: purN.
- Adenosine <=> Adenine. Adenosine + Orthophosphate <=> Adenine + alpha-D-Ribose 1-phosphate (R01561, EC 2.4.2.1). Catalysed by purine-nucleoside phosphorylase: deoD.
- dATP <=> dADP. dATP + Pyruvate <=> dADP + Phosphoenolpyruvate (R01138, EC 2.7.1.40). Catalysed by pyruvate kinase: pyk.
- Deoxyadenosine <=> Adenine. Deoxyadenosine + Orthophosphate <=> Adenine + 2-Deoxy-D-ribose 1-phosphate (R02557, EC 2.4.2.1). Catalysed by purine-nucleoside phosphorylase: deoD.
- ATP <=> dATP. ATP + Formate <=> dATP + CO2 + H2O (R11634, EC 1.1.98.6). Catalysed by ribonucleoside-triphosphate reductase (formate): nrdD.
- Hypoxanthine <=> Adenine. Adenine + H2O <=> Hypoxanthine + Ammonia (R01244, EC 3.5.4.2). Catalysed by adenine deaminase: ade (ABC765_03330).
- Hypoxanthine <=> Deoxyinosine. Deoxyinosine + Orthophosphate <=> Hypoxanthine + 2-Deoxy-D-ribose 1-phosphate (R02748, EC 2.4.2.1). Catalysed by purine-nucleoside phosphorylase: deoD.
- IMP <=> Hypoxanthine. IMP + Diphosphate <=> Hypoxanthine + 5-Phospho-alpha-D-ribose 1-diphosphate (R01132, EC 2.4.2.8). Catalysed by hypoxanthine phosphoribosyltransferase: hpt.
- Dimethylallyl diphosphate <=> tRNA containing 6-isopentenyladenosine. Dimethylallyl diphosphate + tRNA adenine <=> Diphosphate + tRNA containing 6-isopentenyladenosine (R01122, EC 2.5.1.75). Catalysed by tRNA dimethylallyltransferase: miaA (ABC765_07800).
- alpha-D-Glucose <=> D-Fructose (R00878, EC 5.3.1.5). Catalysed by xylose isomerase: xylA (ABC765_02050).
- D-Mannose <=> D-Mannose 6-phosphate. Protein N(pi)-phospho-L-histidine + D-Mannose <=> Protein histidine + D-Mannose 6-phosphate (R02630, EC 2.7.1.191). Catalysed by mannose PTS system EIID component: ABC765_05510.
- Uridine <=> Uracil. Uridine + H2O <=> Uracil + D-Ribose (R01080, EC 3.2.2.3, 3.2.2.8). Catalysed by pyrimidine-specific ribonucleoside hydrolase: rihA (ABC765_06135).
- Uracil <=> Cytosine. Cytosine + H2O <=> Uracil + Ammonia (R00974, EC 3.5.4.1). Catalysed by cytosine/creatinine deaminase: codA (ABC765_04270).
- Cytidine <=> Cytosine. Cytidine + H2O <=> Cytosine + D-Ribose (R02137, EC 3.2.2.8). Catalysed by pyrimidine-specific ribonucleoside hydrolase: rihA.
- CMP <=> Cytidine. ATP + Cytidine <=> ADP + CMP (R00513, EC 2.7.1.48). Catalysed by uridine kinase: udk (ABC765_07865).
- CMP <=> Cytidine. UTP + Cytidine <=> UDP + CMP (R00516). Catalysed by uridine kinase: udk.
- CMP <=> Cytidine. GTP + Cytidine <=> GDP + CMP (R00517, EC 2.7.1.48). Catalysed by uridine kinase: udk.
- CMP <=> Cytidine. dATP + Cytidine <=> dADP + CMP (R01548). Catalysed by uridine kinase: udk.
- CMP <=> Cytidine. dGTP + Cytidine <=> dGDP + CMP (R02091). Catalysed by uridine kinase: udk.
- CMP <=> Cytidine. dCTP + Cytidine <=> dCDP + CMP (R02371). Catalysed by uridine kinase: udk.
- CMP <=> Cytidine. dUTP + Cytidine <=> dUDP + CMP (R02372). Catalysed by uridine kinase: udk.
- CDP <=> CMP. ATP + CMP <=> ADP + CDP (R00512, EC 2.7.4.25). Catalysed by CMP/dCMP kinase: cmk (ABC765_04425).
- dUDP <=> dUMP. ATP + dUMP <=> ADP + dUDP (R02098, EC 2.7.4.9). Catalysed by dTMP kinase: tmk.
- dUTP <=> UTP. UTP + Formate <=> dUTP + CO2 + H2O (R11635, EC 1.1.98.6). Catalysed by ribonucleoside-triphosphate reductase (formate): nrdD.
- CTP <=> dCTP. CTP + Formate <=> dCTP + CO2 + H2O (R11636, EC 1.1.98.6). Catalysed by ribonucleoside-triphosphate reductase (formate): nrdD.
- Hydroxyproline <=> L-1-Pyrroline-3-hydroxy-5-carboxylate. Hydroxyproline + NAD+ <=> L-1-Pyrroline-3-hydroxy-5-carboxylate + NADH + H+ (R03291, EC 1.5.1.2). Catalysed by pyrroline-5-carboxylate reductase: proC.
- Hydroxyproline <=> L-1-Pyrroline-3-hydroxy-5-carboxylate. Hydroxyproline + NADP+ <=> L-1-Pyrroline-3-hydroxy-5-carboxylate + NADPH + H+ (R03293, EC 1.5.1.2). Catalysed by pyrroline-5-carboxylate reductase: proC.
- UMP <=> Uracil. UMP + Diphosphate <=> Uracil + 5-Phospho-alpha-D-ribose 1-diphosphate (R00966, EC 2.4.2.9). Catalysed by uracil phosphoribosyltransferase: upp (ABC765_02345); pyrimidine operon attenuation protein / uracil phosphoribosyltransferase: pyrR (ABC765_00195), pyrR (ABC765_04485).
- UMP <=> Uridine. UTP + Uridine <=> UDP + UMP (R00967). Catalysed by uridine kinase: udk.
- UMP <=> Uridine. GTP + Uridine <=> GDP + UMP (R00968, EC 2.7.1.48). Catalysed by uridine kinase: udk.
- UMP <=> Uridine. ITP + Uridine <=> IDP + UMP (R00970). Catalysed by uridine kinase: udk.
- UMP <=> Uridine. dGTP + Uridine <=> dGDP + UMP (R01880). Catalysed by uridine kinase: udk.
- UMP <=> Uridine. dTTP + Uridine <=> dTDP + UMP (R02097). Catalysed by uridine kinase: udk.
- UMP <=> Uridine. dCTP + Uridine <=> dCDP + UMP (R02327). Catalysed by uridine kinase: udk.
- UMP <=> Uridine. dUTP + Uridine <=> dUDP + UMP (R02332). Catalysed by uridine kinase: udk.
- Thiamin diphosphate <=> Thiamin monophosphate. Thiamin diphosphate + H2O <=> Thiamin monophosphate + Orthophosphate (R00615, EC 3.6.1.-). Catalysed by ribosome biogenesis GTPase / thiamine phosphate phosphatase: rsgA.
- Links Ubiquinol and Ubiquinone. 2 Ubiquinol + Oxygen + 4 H+ <=> 2 Ubiquinone + 2 H2O + 4 H+ (R11325, EC 7.1.1.7). Catalysed by cytochrome bd ubiquinol oxidase subunit II: cydB (ABC765_07025).
- meso-2,6-Diaminoheptanedioate <=> UDP-N-acetylmuramoyl-L-alanyl-gamma-D-glutamyl-meso-2,6-diaminopimelate. ATP + UDP-N-acetylmuramoyl-L-alanyl-D-glutamate + meso-2,6-Diaminoheptanedioate <=> ADP + Orthophosphate + UDP-N-acetylmuramoyl-L-alanyl-gamma-D-glutamyl-meso-2,6-diaminopimelate (R02788, EC 6.3.2.13). Catalysed by UDP-N-acetylmuramoyl-L-alanyl-D-glutamate--2,6-diaminopimelate ligase: murE (ABC765_10960), murE (ABC765_10965).
- UDP-N-acetylmuramoyl-L-alanyl-gamma-D-glutamyl-meso-2,6-diaminopimelate <=> UDP-N-acetylmuramoyl-L-alanyl-D-glutamyl-6-carboxy-L-lysyl-D-alanyl-D-alanine. ATP + UDP-N-acetylmuramoyl-L-alanyl-gamma-D-glutamyl-meso-2,6-diaminopimelate + D-Alanyl-D-alanine <=> ADP + Orthophosphate + UDP-N-acetylmuramoyl-L-alanyl-D-glutamyl-6-carboxy-L-lysyl-D-alanyl-D-alanine (R04617, EC 6.3.2.10). Catalysed by UDP-N-acetylmuramoyl-tripeptide--D-alanyl-D-alanine ligase: murF (ABC765_01000).
- UDP-N-acetylmuramoyl-L-alanyl-D-glutamyl-6-carboxy-L-lysyl-D-alanyl-D-alanine <=> Undecaprenyl-diphospho-N-acetylmuramoyl-L-alanyl-D-glutamyl-meso-2,6-diaminopimeloyl-D-alanyl-D-alanine. UDP-N-acetylmuramoyl-L-alanyl-D-glutamyl-6-carboxy-L-lysyl-D-alanyl-D-alanine + di-trans,poly-cis-Undecaprenyl phosphate <=> UMP + Undecaprenyl-diphospho-N-acetylmuramoyl-L-alanyl-D-glutamyl-meso-2,6-diaminopimeloyl-D-alanyl-D-alanine (R05630, EC 2.7.8.13). Catalysed by phospho-N-acetylmuramoyl-pentapeptide-transferase: mraY (ABC765_03080).
- Undecaprenyl-diphospho-N-acetylmuramoyl-L-alanyl-D-glutamyl-meso-2,6-diaminopimeloyl-D-alanyl-D-alanine <=> Undecaprenyl-diphospho-N-acetylmuramoyl-(N-acetylglucosamine)-L-alanyl-D-glutamyl-meso-2,6-diaminopimeloyl-D-alanyl-D-alanine. Undecaprenyl-diphospho-N-acetylmuramoyl-L-alanyl-D-glutamyl-meso-2,6-diaminopimeloyl-D-alanyl-D-alanine + UDP-N-acetyl-alpha-D-glucosamine <=> Undecaprenyl-diphospho-N-acetylmuramoyl-(N-acetylglucosamine)-L-alanyl-D-glutamyl-meso-2,6-diaminopimeloyl-D-alanyl-D-alanine + UDP (R05032, EC 2.4.1.227). Catalysed by UDP-N-acetylglucosamine--N-acetylmuramyl-(pentapeptide) pyrophosphoryl-undecaprenol N-acetylglucosamine transferase: murG (ABC765_03090).
- Sucrose <=> D-Glucose + D-Fructose. Sucrose + H2O <=> D-Fructose + D-Glucose (R00801, EC 3.2.1.20). Catalysed by alpha-glucosidase: ABC765_06730.
- L-Arabinose <=> L-Ribulose (R01761, EC 5.3.1.4). Catalysed by L-arabinose isomerase: araA (ABC765_02135).
- O-Succinyl-L-homoserine <=> 2-Oxobutanoate. O-Succinyl-L-homoserine + H2O <=> 2-Oxobutanoate + Succinate + Ammonia (R00999, EC 2.5.1.48). Catalysed by cystathionine gamma-synthase: ABC765_08615.
- O-Succinyl-L-homoserine <=> L-Homocysteine. O-Succinyl-L-homoserine + Hydrogen sulfide <=> L-Homocysteine + Succinate (R01288, EC 2.5.1.48). Catalysed by cystathionine gamma-synthase: ABC765_08615.
- Nicotinate D-ribonucleoside <=> Nicotinate. Nicotinate D-ribonucleoside + Orthophosphate <=> Nicotinate + alpha-D-Ribose 1-phosphate + H+ (R02295, EC 2.4.2.1). Catalysed by purine-nucleoside phosphorylase: deoD.
- dGDP <=> dGTP. dGTP + Pyruvate <=> dGDP + Phosphoenolpyruvate (R01858, EC 2.7.1.40). Catalysed by pyruvate kinase: pyk.
- dGDP <=> dGMP. ATP + dGMP <=> ADP + dGDP (R02090, EC 2.7.4.8). Catalysed by guanylate kinase: gmk.
- dCDP <=> dCMP. ATP + dCMP <=> ADP + dCDP (R01665, EC 2.7.4.25). Catalysed by CMP/dCMP kinase: cmk.
- L-Alanine <=> D-Alanine (R00401, EC 5.1.1.1). Catalysed by alanine racemase: alr (ABC765_01015).
- Formyl-CoA <=> Oxalyl-CoA. Oxalyl-CoA <=> Formyl-CoA + CO2 (R01908, EC 4.1.1.8). Catalysed by oxalyl-CoA decarboxylase: oxc (ABC765_03910).
- Formyl-CoA + Oxalate <=> Oxalyl-CoA + Formate. Formyl-CoA + Oxalate <=> Formate + Oxalyl-CoA (R07290, EC 2.8.3.16). Catalysed by formyl-CoA transferase: frc (ABC765_03915).
- L-Citrulline <=> L-Arginine. L-Arginine + H2O <=> L-Citrulline + Ammonia (R00552, EC 3.5.3.6). Catalysed by arginine deiminase: arcA (ABC765_00885).
- Indole <=> L-Tryptophan. L-Serine + Indole <=> L-Tryptophan + H2O (R00674, EC 4.2.1.20). Catalysed by tryptophan synthase alpha chain: trpA.
- O-Phospho-L-serine <=> L-Cysteine. O-Phospho-L-serine + Hydrogen sulfide <=> L-Cysteine + Orthophosphate (R07274, EC 2.5.1.47). Catalysed by cysteine synthase: cysK.
- Biotin <=> Biotinyl-5'-AMP. ATP + Biotin <=> Diphosphate + Biotinyl-5'-AMP (R01074, EC 6.3.4.15). Catalysed by BirA family transcriptional regulator, biotin operon repressor / biotin---[acetyl-CoA-carboxylase] ligase: ABC765_01545.
- Biotinyl-5'-AMP <=> Holo-[carboxylase]. Biotinyl-5'-AMP + Apo-[carboxylase] <=> AMP + Holo-[carboxylase] (R05145, EC 6.3.4.15). Catalysed by BirA family transcriptional regulator, biotin operon repressor / biotin---[acetyl-CoA-carboxylase] ligase: ABC765_01545.
- Maltose <=> D-Glucose. Maltose + H2O <=> 2 D-Glucose (R00028, EC 3.2.1.20). Catalysed by alpha-glucosidase: ABC765_06730.
- Propanoate <=> Propanoyl phosphate. ATP + Propanoate <=> ADP + Propanoyl phosphate (R01353, EC 2.7.2.1). Catalysed by acetate kinase: ABC765_02830.
- 3,4-Dihydroxymandelaldehyde <=> 3,4-Dihydroxyphenylethyleneglycol. 3,4-Dihydroxyphenylethyleneglycol + NAD+ <=> 3,4-Dihydroxymandelaldehyde + NADH + H+ (R04880, EC 1.1.1.1). Catalysed by acetaldehyde dehydrogenase / alcohol dehydrogenase: adhE.
- Creatinine <=> N-Methylhydantoin. Creatinine + H2O <=> N-Methylhydantoin + Ammonia (R02922, EC 3.5.4.21). Catalysed by cytosine/creatinine deaminase: codA.
- D-Galactose <=> D-Tagatose (R13545, EC 5.3.1.4). Catalysed by L-arabinose isomerase: araA.
- Lactose <=> alpha-D-Glucose + D-Galactose. Lactose + H2O <=> alpha-D-Glucose + D-Galactose (R01678, EC 3.2.1.23). Catalysed by beta-galactosidase: ABC765_01200.
- Raffinose <=> Sucrose. Raffinose + H2O <=> D-Galactose + Sucrose (R01103, EC 3.2.1.22). Catalysed by alpha-galactosidase: ABC765_10745.
- Melibiose <=> D-Glucose. Melibiose + H2O <=> D-Galactose + D-Glucose (R01101, EC 3.2.1.22). Catalysed by alpha-galactosidase: ABC765_10745.
- D-Gal alpha 1->6D-Gal alpha 1->6D-Glucose <=> D-Galactose. D-Gal alpha 1->6D-Gal alpha 1->6D-Glucose + H2O <=> D-Galactose + Melibiose (R05549, EC 3.2.1.22). Catalysed by alpha-galactosidase: ABC765_10745.
- Raffinose <=> Stachyose. Stachyose + H2O <=> Raffinose + D-Galactose (R03634, EC 3.2.1.22). Catalysed by alpha-galactosidase: ABC765_10745.
- sn-Glycerol 3-phosphate <=> Glycerol. ATP + Glycerol <=> ADP + sn-Glycerol 3-phosphate (R00847, EC 2.7.1.30). Catalysed by glycerol kinase: glpK (ABC765_07210).
- sn-Glycerol 3-phosphate <=> 1-Acyl-sn-glycerol 3-phosphate. Acyl phosphate + sn-Glycerol 3-phosphate <=> 1-Acyl-sn-glycerol 3-phosphate + Orthophosphate (R12241, EC 2.3.1.275). Catalysed by acyl phosphate:glycerol-3-phosphate acyltransferase: plsY (ABC765_06580).
- Diglucosyldiacylglycerol <=> Glycerophosphoglycoglycerolipid. Phosphatidylglycerol + Diglucosyldiacylglycerol <=> 1,2-Diacyl-sn-glycerol + Glycerophosphoglycoglycerolipid (R05081, EC 2.7.8.20). Catalysed by lipoteichoic acid synthase: ABC765_10490.
- alpha-Kojibiosyldiacylglycerol <=> Glycerophosphoglycoglycerolipid. Phosphatidylglycerol + alpha-Kojibiosyldiacylglycerol <=> 1,2-Diacyl-sn-glycerol + Glycerophosphoglycoglycerolipid (R10849, EC 2.7.8.20). Catalysed by lipoteichoic acid synthase: ABC765_10490.
- Taurocholate <=> Cholic acid. Taurocholate + H2O <=> Cholic acid + Taurine (R02797, EC 3.5.1.24). Catalysed by choloylglycine hydrolase: bsh (ABC765_00780).
- Glycocholate <=> Cholic acid. Glycocholate + H2O <=> Cholic acid + Glycine (R05835, EC 3.5.1.24). Catalysed by choloylglycine hydrolase: bsh.
- Lactosylceramide <=> Globotriaosylceramide. H2O + Globotriaosylceramide <=> D-Galactose + Lactosylceramide (R05961, EC 3.2.1.22). Catalysed by alpha-galactosidase: ABC765_10745.
- CDP-diacylglycerol <=> Phosphatidylglycerophosphate. CDP-diacylglycerol + sn-Glycerol 3-phosphate <=> CMP + Phosphatidylglycerophosphate (R01801, EC 2.7.8.5). Catalysed by CDP-diacylglycerol---glycerol-3-phosphate 3-phosphatidyltransferase: pgsA (ABC765_02605).
- Cardiolipin <=> Phosphatidylglycerol. 2 Phosphatidylglycerol <=> Cardiolipin + Glycerol (R07390, EC 2.7.8.-). Catalysed by cardiolipin synthase A/B: cls (ABC765_00155).
- Lactosylceramide <=> Glucosylceramide. Lactosylceramide + H2O <=> Glucosylceramide + D-Galactose (R03355, EC 3.2.1.23). Catalysed by beta-galactosidase: ABC765_01200.
- Peptide <=> L-Proline. Peptide + H2O <=> L-Proline + Peptide (R00135, EC 3.4.11.5). Catalysed by proline iminopeptidase: ABC765_05780.
- L-Asparagine <=> L-Aspartate. ATP + L-Aspartate + Ammonia <=> AMP + Diphosphate + L-Asparagine (R00483, EC 6.3.1.1). Catalysed by aspartate--ammonia ligase: asnA (ABC765_06450).
- L-Asparagine <=> L-Aspartate. ATP + L-Aspartate + L-Glutamine + H2O <=> AMP + Diphosphate + L-Asparagine + L-Glutamate (R00578, EC 6.3.5.4). Catalysed by asparagine synthase (glutamine-hydrolysing): asnB (ABC765_09095), asnB (ABC765_10970).
- ITP <=> IDP. ATP + IDP <=> ADP + ITP (R00722, EC 2.7.4.6). Catalysed by nucleoside-diphosphate kinase: ndk.
- Ethanol <=> Acetaldehyde. Ethanol + NAD+ <=> Acetaldehyde + NADH + H+ (R00754, EC 1.1.1.1). Catalysed by acetaldehyde dehydrogenase / alcohol dehydrogenase: adhE.
- D-Ribose <=> D-Ribose 5-phosphate. ATP + D-Ribose <=> ADP + D-Ribose 5-phosphate (R01051, EC 2.7.1.15). Catalysed by ribokinase: rbsK (ABC765_08270), rbsK (ABC765_10440).
- Butanal <=> Butanoyl-CoA. Butanal + CoA + NAD+ <=> Butanoyl-CoA + NADH + H+ (R01172, EC 1.2.1.10). Catalysed by acetaldehyde dehydrogenase / alcohol dehydrogenase: adhE.
- Acyl-[acyl-carrier protein] <=> trans-2,3-Dehydroacyl-[acyl-carrier protein]. Acyl-[acyl-carrier protein] + NADP+ <=> trans-2,3-Dehydroacyl-[acyl-carrier protein] + NADPH + H+ (R01404, EC 1.3.1.10). Catalysed by enoyl-[acyl-carrier protein] reductase I: fabI.
- 5-Methylcytosine <=> Thymine. 5-Methylcytosine + H2O <=> Thymine + Ammonia (R01411, EC 3.5.4.1). Catalysed by cytosine/creatinine deaminase: codA.
- D-Xylose <=> D-Xylulose (R01432, EC 5.3.1.5). Catalysed by xylose isomerase: xylA.
- O-Acetyl-L-homoserine <=> L-Homocysteine. O-Acetyl-L-homoserine + Thiosulfate + Thioredoxin + H+ <=> L-Homocysteine + Sulfite + Thioredoxin disulfide + Acetate (R02026). Catalysed by cystathionine gamma-synthase: ABC765_08615.
- Nicotinamide-beta-riboside <=> Nicotinamide. Nicotinamide-beta-riboside + Orthophosphate <=> Nicotinamide + alpha-D-Ribose 1-phosphate (R02294, EC 2.4.2.1). Catalysed by purine-nucleoside phosphorylase: deoD.
- Deoxyuridine <=> Uracil. Deoxyuridine + Orthophosphate <=> Uracil + 2-Deoxy-D-ribose 1-phosphate (R02484, EC 2.4.2.1). Catalysed by purine-nucleoside phosphorylase: deoD.
- (R)-S-Lactoylglutathione <=> Methylglyoxal. (R)-S-Lactoylglutathione <=> Glutathione + Methylglyoxal (R02530, EC 4.4.1.5). Catalysed by lactoylglutathione lyase: ABC765_06205.
- 2-Deoxy-D-ribose 5-phosphate <=> D-Glyceraldehyde 3-phosphate. 2-Deoxy-D-ribose 5-phosphate <=> D-Glyceraldehyde 3-phosphate + Acetaldehyde (R01066, EC 4.1.2.4). Catalysed by deoxyribose-phosphate aldolase: deoC (ABC765_08075).
- 2-Deoxy-D-ribose 5-phosphate <=> Deoxyribose. 2-Deoxy-D-ribose 5-phosphate + ADP <=> Deoxyribose + ATP (R02750, EC 2.7.1.15). Catalysed by ribokinase: rbsK.
- 3-Oxoacyl-[acyl-carrier protein] <=> (3R)-3-Hydroxyacyl-[acyl-carrier protein]. (3R)-3-Hydroxyacyl-[acyl-carrier protein] + NADP+ <=> 3-Oxoacyl-[acyl-carrier protein] + NADPH + H+ (R02767, EC 1.1.1.100). Catalysed by 3-oxoacyl-[acyl-carrier protein] reductase: fabG.
- (3R)-3-Hydroxyacyl-[acyl-carrier protein] <=> trans-2,3-Dehydroacyl-[acyl-carrier protein]. (3R)-3-Hydroxyacyl-[acyl-carrier protein] <=> trans-2,3-Dehydroacyl-[acyl-carrier protein] + H2O (R10208, EC 4.2.1.59). Catalysed by 3-hydroxyacyl-[acyl-carrier-protein] dehydratase: fabZ.
- UDP-N-acetylmuramoyl-L-alanine <=> UDP-N-acetylmuramoyl-L-alanyl-D-glutamate. ATP + UDP-N-acetylmuramoyl-L-alanine + D-Glutamate <=> ADP + Orthophosphate + UDP-N-acetylmuramoyl-L-alanyl-D-glutamate (R02783, EC 6.3.2.9). Catalysed by UDP-N-acetylmuramoylalanine--D-glutamate ligase: murD (ABC765_03085).
- UDP-N-acetylmuramoyl-L-alanyl-gamma-D-glutamyl-L-lysine <=> UDPMurNAc(oyl-L-Ala-D-gamma-Glu-L-Lys-D-Ala-D-Ala). ATP + UDP-N-acetylmuramoyl-L-alanyl-gamma-D-glutamyl-L-lysine + D-Alanyl-D-alanine <=> ADP + Orthophosphate + UDPMurNAc(oyl-L-Ala-D-gamma-Glu-L-Lys-D-Ala-D-Ala) (R04573, EC 6.3.2.10). Catalysed by UDP-N-acetylmuramoyl-tripeptide--D-alanyl-D-alanine ligase: murF.
- UDPMurNAc(oyl-L-Ala-D-gamma-Glu-L-Lys-D-Ala-D-Ala) <=> MurAc(oyl-L-Ala-D-gamma-Glu-L-Lys-D-Ala-D-Ala)-diphospho-undecaprenol. UDPMurNAc(oyl-L-Ala-D-gamma-Glu-L-Lys-D-Ala-D-Ala) + di-trans,poly-cis-Undecaprenyl phosphate <=> UMP + MurAc(oyl-L-Ala-D-gamma-Glu-L-Lys-D-Ala-D-Ala)-diphospho-undecaprenol (R05629, EC 2.7.8.13). Catalysed by phospho-N-acetylmuramoyl-pentapeptide-transferase: mraY.
- MurAc(oyl-L-Ala-D-gamma-Glu-L-Lys-D-Ala-D-Ala)-diphospho-undecaprenol <=> Undecaprenyl-diphospho-N-acetylmuramoyl-(N-acetylglucosamine)-L-alanyl-gamma-D-glutamyl-L-lysyl-D-alanyl-D-alanine. MurAc(oyl-L-Ala-D-gamma-Glu-L-Lys-D-Ala-D-Ala)-diphospho-undecaprenol + UDP-N-acetyl-alpha-D-glucosamine <=> Undecaprenyl-diphospho-N-acetylmuramoyl-(N-acetylglucosamine)-L-alanyl-gamma-D-glutamyl-L-lysyl-D-alanyl-D-alanine + UDP (R05662, EC 2.4.1.227). Catalysed by UDP-N-acetylglucosamine--N-acetylmuramyl-(pentapeptide) pyrophosphoryl-undecaprenol N-acetylglucosamine transferase: murG.
- Pantetheine <=> Pantetheine 4'-phosphate. ATP + Pantetheine <=> ADP + Pantetheine 4'-phosphate (R02971, EC 2.7.1.33). Catalysed by type I pantothenate kinase: coaA.
- 3-Mercaptolactate <=> Mercaptopyruvate. 3-Mercaptolactate + NAD+ <=> Mercaptopyruvate + NADH + H+ (R03104, EC 1.1.1.27). Catalysed by L-lactate dehydrogenase: ABC765_01670, ABC765_06090.
- UDP-N-acetylmuramoyl-L-alanine <=> UDP-N-acetylmuramate. ATP + UDP-N-acetylmuramate + L-Alanine <=> ADP + Orthophosphate + UDP-N-acetylmuramoyl-L-alanine (R03193, EC 6.3.2.8). Catalysed by UDP-N-acetylmuramate--alanine ligase: murC (ABC765_08030).
- O-Acetyl-L-homoserine <=> L-Cystathionine. O-Acetyl-L-homoserine + L-Cysteine <=> L-Cystathionine + Acetate (R03217, EC 2.5.1.48). Catalysed by cystathionine gamma-synthase: ABC765_08615.
- Glutaminyl-tRNA <=> L-Glutamyl-tRNA(Gln). Glutaminyl-tRNA + L-Glutamate + Orthophosphate + ADP <=> L-Glutamyl-tRNA(Gln) + L-Glutamine + ATP + H2O (R03905, EC 6.3.5.7). Catalysed by aspartyl-tRNA(Asn)/glutamyl-tRNA(Gln) amidotransferase subunit A: gatA (ABC765_09425); aspartyl-tRNA(Asn)/glutamyl-tRNA(Gln) amidotransferase subunit B: gatB (ABC765_09420); aspartyl-tRNA(Asn)/glutamyl-tRNA(Gln) amidotransferase subunit C: gatC (ABC765_09430).
- L-Glutamyl-tRNA(Gln) <=> L-Glutamate. ATP + L-Glutamate + tRNA(Gln) <=> AMP + Diphosphate + L-Glutamyl-tRNA(Gln) (R03651, EC 6.1.1.24). Catalysed by nondiscriminating glutamyl-tRNA synthetase: gltX.
- alpha-D-Galactosyl-(1->4)-beta-D-galactosyl-(1->4)-beta-D-glucosyl-(1<->1)-ceramide <=> Lactosylceramide. alpha-D-Galactosyl-(1->4)-beta-D-galactosyl-(1->4)-beta-D-glucosyl-(1<->1)-ceramide + H2O <=> D-Galactose + Lactosylceramide (R03618, EC 3.2.1.22). Catalysed by alpha-galactosidase: ABC765_10745.
- L-Selenocysteine <=> L-Selenocystathionine. O-Phosphorylhomoserine + L-Selenocysteine <=> L-Selenocystathionine + Orthophosphate (R04944, EC 2.5.1.48). Catalysed by cystathionine gamma-synthase: ABC765_08615.
- L-Selenocystathionine <=> Selenohomocysteine. L-Selenocystathionine + H2O <=> Selenohomocysteine + Ammonia + Pyruvate (R04941, EC 4.4.1.13). Catalysed by cysteine-S-conjugate beta-lyase: ABC765_08620.
- L-Selenomethionine <=> Selenomethionyl-tRNA(Met). ATP + L-Selenomethionine + tRNA(Met) <=> AMP + Diphosphate + Selenomethionyl-tRNA(Met) (R04773, EC 6.1.1.10). Catalysed by methionyl-tRNA synthetase: metG (ABC765_00855).
- L-Selenocysteine <=> L-Selenocystathionine. O-Succinyl-L-homoserine + L-Selenocysteine <=> L-Selenocystathionine + Succinate (R04946, EC 2.5.1.48). Catalysed by cystathionine gamma-synthase: ABC765_08615.
- trans-3-Chloroallyl aldehyde <=> trans-3-Chloro-2-propene-1-ol. trans-3-Chloro-2-propene-1-ol + NAD+ <=> trans-3-Chloroallyl aldehyde + NADH + H+ (R05233, EC 1.1.1.1). Catalysed by acetaldehyde dehydrogenase / alcohol dehydrogenase: adhE.
- cis-3-Chloroallyl aldehyde <=> cis-3-Chloro-2-propene-1-ol. cis-3-Chloro-2-propene-1-ol + NAD+ <=> cis-3-Chloroallyl aldehyde + NADH + H+ (R05234, EC 1.1.1.1). Catalysed by acetaldehyde dehydrogenase / alcohol dehydrogenase: adhE.
- (R)-Lipoate <=> Lipoyl-AMP. ATP + (R)-Lipoate <=> Diphosphate + Lipoyl-AMP (R07770, EC 6.3.1.20). Catalysed by lipoate---protein ligase: ABC765_06065.
- (S)-2-Aminobutanoate <=> gamma-L-Glutamyl-L-2-aminobutyrate. ATP + L-Glutamate + (S)-2-Aminobutanoate <=> ADP + Orthophosphate + gamma-L-Glutamyl-L-2-aminobutyrate (R10993, EC 6.3.2.2). Catalysed by glutamate---cysteine ligase: ABC765_05870.
- (R)-Lipoate <=> Enzyme N6-(lipoyl)lysine. ATP + (R)-Lipoate + [Lipoyl-carrier protein]-L-lysine <=> Protein N6-(lipoyl)lysine + AMP + Diphosphate (R11143, EC 6.3.1.20). Catalysed by lipoate---protein ligase: ABC765_06065.
- Acyl-[acyl-carrier protein] <=> Acyl phosphate. Acyl-[acyl-carrier protein] + Orthophosphate <=> Acyl phosphate + Acyl-carrier protein (R12240, EC 2.3.1.274). Catalysed by phosphate acyltransferase: plsX (ABC765_07500).
- (R)-Lipoate <=> Lipoylprotein. ATP + (R)-Lipoate + Glycine cleavage system H <=> Lipoylprotein + AMP + Diphosphate (R12433, EC 6.3.1.20). Catalysed by lipoate---protein ligase: ABC765_06065.
- Dihydrolipoate <=> Dihydrolipoyl-AMP. ATP + Dihydrolipoate <=> Dihydrolipoyl-AMP + Diphosphate (R12434). Catalysed by lipoate---protein ligase: ABC765_06065.
- Acyl-[acyl-carrier protein] + Malonyl-[acyl-carrier protein] <=> 3-Oxoacyl-[acyl-carrier protein] + CO2 + Acyl-carrier protein (R02768, EC 2.3.1.179). Catalysed by 3-oxoacyl-[acyl-carrier-protein] synthase II: fabF.

Other genes on the map
- atpB (ABC765_02365): F-type H+-transporting ATPase subunit a [K02108]
- atpF (ABC765_02375): F-type H+-transporting ATPase subunit b [K02109]
- atpE (ABC765_02370): F-type H+-transporting ATPase subunit c [K02110]
- atpA (ABC765_02385): F-type H+/Na+-transporting ATPase subunit alpha [K02111; EC 7.1.2.2, 7.2.2.1]
- atpD (ABC765_02395): F-type H+/Na+-transporting ATPase subunit beta [K02112; EC 7.1.2.2, 7.2.2.1]
- atpH (ABC765_02380): F-type H+-transporting ATPase subunit delta [K02113]

Modules complete in this genome
- Cysteine biosynthesis, serine => cysteine (M00021)
- Tryptophan biosynthesis, chorismate => tryptophan (M00023)
- C10-C20 isoprenoid biosynthesis, bacteria (M00364)
- Histidine biosynthesis, PRPP => histidine (M00026)
- Ornithine biosynthesis, glutamate => ornithine (M00028)
- De novo purine biosynthesis, PRPP + glutamine => IMP (M00048)
- Adenine ribonucleotide biosynthesis, IMP => ADP,ATP (M00049)
- Deoxyribonucleotide biosynthesis, ADP/GDP/CDP/UDP => dATP/dGTP/dCTP/dUTP (M00053)
- Glycolysis, core module involving three-carbon compounds (M00002)
- Lysine biosynthesis, acetyl-DAP pathway, aspartate => lysine (M00525)
- Pentose phosphate pathway, non-oxidative phase, fructose-6P => ribose-5P (M00007)
- Proline biosynthesis, glutamate => proline (M00015)
- Coenzyme A biosynthesis, pantothenate => CoA (M00120)
- UDP-Glc biosynthesis, Glc => UDP-Glc (M00549)
- Galactose degradation, Leloir pathway, galactose => alpha-D-glucose-1P (M00632)
- UDP-Gal biosynthesis, Gal => UDP-Gal (M00554)
- F-type ATPase, prokaryotes and chloroplasts (M00157)
- Phosphate acetyltransferase-acetate kinase pathway, acetyl-CoA => acetate (M00579)
- Fatty acid biosynthesis, elongation (M00083)
- dTDP-L-Rha biosynthesis, Glc-1P => dTDP-L-Rha (M00793)
- Glycogen biosynthesis, glucose-1P => glycogen/starch (M00854)
- Pyrimidine deoxyribonucleotide biosynthesis, UDP => dTTP (M00938)
- UDP-GlcNAc biosynthesis, prokaryotes, Fru-6P => UDP-GlcNAc (M00909)
- Thiamine salvage pathway, HMP/HET => TMP (M00899)
- UDP-MurNAc biosynthesis, Fru-6P => UDP-MurNAc (M00995)
- UDP-Galf biosynthesis, UDP-Glc => UDP-Galf (M01004)
